Transport, periplasmatic in Variovorax paradoxus B4 (part 1 of 2)
Subsystem of AGORA2 Variovorax paradoxus B4, a genome-scale metabolic model of Variovorax paradoxus B4, version 2.01. It holds 299 reactions.

1. meso-2,6-Diaminoheptanedioate diffusion extracellular to periplasm
   meso-2,6-Diaminoheptanedioate [extracellular space] <=> meso-2,6-Diaminoheptanedioate [periplasm]

2. meso-2,6-Diaminoheptanedioate transport via proton symport, reversible, periplasmatic
   meso-2,6-Diaminoheptanedioate [periplasm] + H+ [periplasm] <=> meso-2,6-Diaminoheptanedioate [cytosol] + H+ [cytosol]

3. 2-Hydroxyphenylacetate diffusion extracellular to periplasm
   2-Hydroxyphenylacetate [extracellular space] <=> 2-Hydroxyphenylacetate [periplasm]

4. 2-Hydroxyphenylacetate transport in via proton symport reversible, periplasmatic
   2-Hydroxyphenylacetate [periplasm] + H+ [periplasm] <=> 2-Hydroxyphenylacetate [cytosol] + H+ [cytosol]

5. (3,4-dihydroxyphenyl)acetate diffusion extracellular to periplasm
   (3,4-dihydroxyphenyl)acetate [extracellular space] <=> (3,4-dihydroxyphenyl)acetate [periplasm]

6. (3,4-dihydroxyphenyl)acetate transport in via proton symport reversible, periplasmatic
   (3,4-dihydroxyphenyl)acetate [periplasm] + H+ [periplasm] <=> (3,4-dihydroxyphenyl)acetate [cytosol] + H+ [cytosol]

7. 3-Hydroxyphenylacetate diffusion extracellular to periplasm
   3-Hydroxyphenylacetate [extracellular space] <=> 3-Hydroxyphenylacetate [periplasm]

8. 3-Hydroxyphenylacetate transport in via proton symport reversible, periplasmatic
   3-Hydroxyphenylacetate [periplasm] + H+ [periplasm] <=> 3-Hydroxyphenylacetate [cytosol] + H+ [cytosol]

9. 4-Aminobenzoate diffusion extracellular to periplasm
   4-Aminobenzoate [extracellular space] <=> 4-Aminobenzoate [periplasm]

10. acetaldehyde diffusion extracellular to periplasm
   Acetaldehyde [extracellular space] <=> Acetaldehyde [periplasm]

11. Acetaldehyde Reversible Transport, periplasmatic
   Acetaldehyde [periplasm] <=> Acetaldehyde [cytosol]

12. N-acetyl-D-glucosamine diffusion extracellular to periplasm
   N-acetyl-D-glucosamine [extracellular space] <=> N-acetyl-D-glucosamine [periplasm]

13. N-Acetyl-D-glucosamine transport via PEP:Pyr PTS, periplasmatic
   N-acetyl-D-glucosamine [periplasm] + Phosphoenolpyruvate [cytosol] => N-acetyl-D-glucosamine 6-phosphate(2-) [cytosol] + Pyruvate [cytosol]

14. Transport of Pyruvate Reversible via Proton Symport, periplasmatic
   H+ [periplasm] + Pyruvate [periplasm] <=> H+ [cytosol] + Pyruvate [cytosol]

15. acetate diffusion extracellular to periplasm
   Acetate [extracellular space] <=> Acetate [periplasm]

16. acetate transporter, periplasmatic
   Acetate [periplasm] <=> Acetate [cytosol]

17. Adenine diffusion extracellular to periplasm
   Adenine [extracellular space] <=> Adenine [periplasm]

18. adenine transport in via proton symport, reversible, periplasmatic
   Adenine [periplasm] + H+ [periplasm] <=> Adenine [cytosol] + H+ [cytosol]

19. Adenosylcobalamin diffusion extracellular to periplasm
   Adenosylcobalamin [extracellular space] <=> Adenosylcobalamin [periplasm]

20. Adenosylcobalamin transport via ABC system, periplasmatic
   Adenosylcobalamin [periplasm] + ATP [cytosol] + H2O [cytosol] => Adenosylcobalamin [cytosol] + ADP [cytosol] + H+ [cytosol] + phosphate [cytosol]

21. 2-Oxoglutarate diffusion extracellular to periplasm
   2-Oxoglutarate [extracellular space] <=> 2-Oxoglutarate [periplasm]

22. 2-oxoglutarate reversible transport via symport, periplasmatic
   2-Oxoglutarate [periplasm] + H+ [periplasm] <=> 2-Oxoglutarate [cytosol] + H+ [cytosol]

23. L-alanyl-L-aspartate diffusion extracellular to periplasm
   L-alanyl-L-aspartate [extracellular space] <=> L-alanyl-L-aspartate [periplasm]

24. L-alanyl-L-aspartate transport via ABC system, periplasmatic
   L-alanyl-L-aspartate [periplasm] + ATP [cytosol] + H2O [cytosol] => ADP [cytosol] + L-alanyl-L-aspartate [cytosol] + H+ [cytosol] + phosphate [cytosol]

25. L-alanyl-L-glutamine diffusion extracellular to periplasm
   L-alanyl-L-glutamine [extracellular space] <=> L-alanyl-L-glutamine [periplasm]

26. L-alanyl-L-glutamine transport via ABC system, periplasmatic
   L-alanyl-L-glutamine [periplasm] + ATP [cytosol] + H2O [cytosol] => ADP [cytosol] + L-alanyl-L-glutamine [cytosol] + H+ [cytosol] + phosphate [cytosol]

27. L-alanyl-L-glutamate diffusion extracellular to periplasm
   L-alanyl-L-glutamate [extracellular space] <=> L-alanyl-L-glutamate [periplasm]

28. L-alanyl-L-glutamate transport via ABC system, periplasmatic
   L-alanyl-L-glutamate [periplasm] + ATP [cytosol] + H2O [cytosol] => ADP [cytosol] + L-alanyl-L-glutamate [cytosol] + H+ [cytosol] + phosphate [cytosol]

29. L-alanylglycine diffusion extracellular to periplasm
   L-alanylglycine [extracellular space] <=> L-alanylglycine [periplasm]

30. L-alanylglycine transport via ABC system, periplasmatic
   L-alanylglycine [periplasm] + ATP [cytosol] + H2O [cytosol] => ADP [cytosol] + L-alanylglycine [cytosol] + H+ [cytosol] + phosphate [cytosol]

31. L-alanyl-L-histidine diffusion extracellular to periplasm
   L-alanyl-L-histidine [extracellular space] <=> L-alanyl-L-histidine [periplasm]

32. L-alanyl-L-histidine transport via ABC system, periplasmatic
   L-alanyl-L-histidine [periplasm] + ATP [cytosol] + H2O [cytosol] => ADP [cytosol] + L-alanyl-L-histidine [cytosol] + H+ [cytosol] + phosphate [cytosol]

33. L-alanyl-L-leucine diffusion extracellular to periplasm
   L-alanyl-L-leucine [extracellular space] <=> L-alanyl-L-leucine [periplasm]

34. L-alanyl-L-leucine transport via ABC system, periplasmatic
   L-alanyl-L-leucine [periplasm] + ATP [cytosol] + H2O [cytosol] => ADP [cytosol] + L-alanyl-L-leucine [cytosol] + H+ [cytosol] + phosphate [cytosol]

35. L-alanyl-L-threonine diffusion extracellular to periplasm
   L-alanyl-L-threonine [extracellular space] <=> L-alanyl-L-threonine [periplasm]

36. L-alanyl-L-threonine transport via ABC system, periplasmatic
   L-alanyl-L-threonine [periplasm] + ATP [cytosol] + H2O [cytosol] => ADP [cytosol] + L-alanyl-L-threonine [cytosol] + H+ [cytosol] + phosphate [cytosol]

37. L-alanine diffusion extracellular to periplasm
   L-alanine [extracellular space] <=> L-alanine [periplasm]

38. L-Alanine Reversible Transport via Proton Symport, periplasmatic
   L-alanine [periplasm] + H+ [periplasm] <=> L-alanine [cytosol] + H+ [cytosol]

39. Allantoin diffusion extracellular to periplasm
   Allantoin [extracellular space] <=> Allantoin [periplasm]

40. Allatoin transport in via proton symport, periplasmatic
   Allantoin [periplasm] + H+ [periplasm] <=> Allantoin [cytosol] + H+ [cytosol]

41. L-arabinose diffusion extracellular to periplasm
   L-arabinose [extracellular space] <=> L-arabinose [periplasm]

42. L-arabinose transport via ABC system, periplasmatic, EC 3.6.3.17
   L-arabinose [periplasm] + ATP [cytosol] + H2O [cytosol] => ADP [cytosol] + L-arabinose [cytosol] + H+ [cytosol] + phosphate [cytosol]

43. Arbutin diffusion extracellular to periplasm
   Arbutin [extracellular space] <=> Arbutin [periplasm]

44. arbutin transport via PEP:Pyr PTS, periplasmatic
   Arbutin [periplasm] + Phosphoenolpyruvate [cytosol] => Arbutin 6-phosphate [cytosol] + Pyruvate [cytosol]

45. L-arginine diffusion extracellular to periplasm
   L-arginine [extracellular space] <=> L-arginine [periplasm]

46. L-arginine transport via ABC system, periplasmatic, EC 3.6.3.21
   L-arginine [periplasm] + ATP [cytosol] + H2O [cytosol] => ADP [cytosol] + L-arginine [cytosol] + H+ [cytosol] + phosphate [cytosol]

47. Y+Lat2 Utilized Transport, periplasmatic
   L-arginine [periplasm] + Ornithine [cytosol] <=> L-arginine [cytosol] + Ornithine [periplasm]

48. orntithine reversible transport in via proton symport, periplasmatic
   H+ [periplasm] + Ornithine [periplasm] <=> H+ [cytosol] + Ornithine [cytosol]

49. Ornithine diffusion extracellular to periplasm
   Ornithine [extracellular space] <=> Ornithine [periplasm]

50. arsenite diffusion extracellular to periplasm
   arsenite [extracellular space] <=> arsenite [periplasm]

51. arsenite transport via diffusion, periplasmatic
   arsenite [periplasm] <=> arsenite [cytosol]

52. arsenate diffusion extracellular to periplasm
   arsenate [extracellular space] <=> arsenate [periplasm]

53. Arsenate transport via permease, periplasmatic
   arsenate [periplasm] <=> arsenate [cytosol]

54. L-aspartate diffusion extracellular to periplasm
   L-aspartate [extracellular space] <=> L-aspartate [periplasm]

55. L-aspartate transport via ABC system, periplasmatic, EC 3.6.3.21
   L-aspartate [periplasm] + ATP [cytosol] + H2O [cytosol] => ADP [cytosol] + L-aspartate [cytosol] + H+ [cytosol] + phosphate [cytosol]

56. L-aspartate reversible transport via proton symport, periplasmatic
   L-aspartate [periplasm] + H+ [periplasm] <=> L-aspartate [cytosol] + H+ [cytosol]

57. butanesulfonate diffusion extracellular to periplasm
   butanesulfonate [extracellular space] <=> butanesulfonate [periplasm]

58. butanesulfonate transport via ABC system, periplasmatic
   ATP [cytosol] + butanesulfonate [periplasm] + H2O [cytosol] => ADP [cytosol] + butanesulfonate [cytosol] + H+ [cytosol] + phosphate [cytosol]

59. Benzamide transport via proton symport, periplasm
   Benzamide [periplasm] + H+ [periplasm] <=> Benzamide [cytosol] + H+ [cytosol]

60. beta-glucuronidase reaction product export Benzoate, periplasmatic
   benzoate [cytosol] => benzoate [periplasm]

61. benzoate diffusion extracellular to periplasm
   benzoate [extracellular space] <=> benzoate [periplasm]

62. calcium(2+) diffusion extracellular to periplasm, EC 3.6.3.8
   calcium(2+) [extracellular space] <=> calcium(2+) [periplasm]

63. Calcium transport via proton antiport, irreversible, periplasmatic
   calcium(2+) [periplasm] + H+ [cytosol] => calcium(2+) [cytosol] + H+ [periplasm]

64. Cob(I)alamin diffusion extracellular to periplasm
   Cob(I)alamin [extracellular space] <=> Cob(I)alamin [periplasm]

65. Cob(1)alamin transport via ABC system, periplasmatic, EC 3.6.3.33
   ATP [cytosol] + Cob(I)alamin [periplasm] + H2O [cytosol] => ADP [cytosol] + Cob(I)alamin [cytosol] + H+ [cytosol] + phosphate [cytosol]

66. Cob(II)alamin diffusion extracellular to periplasm
   Cob(II)alamin [extracellular space] <=> Cob(II)alamin [periplasm]

67. Cob(II)alamin transport via ABC system, periplasmatic
   ATP [cytosol] + Cob(II)alamin [periplasm] + H2O [cytosol] => ADP [cytosol] + Cob(II)alamin [cytosol] + H+ [cytosol] + phosphate [cytosol]

68. cadmium transport out via ABC system, periplasmatic
   ATP [cytosol] + Cadmium [cytosol] + H2O [cytosol] => ADP [cytosol] + Cadmium [periplasm] + H+ [cytosol] + phosphate [cytosol]

69. cadmium transport out via antiport, reversible, periplasmatic
   Cadmium [cytosol] + H+ [periplasm] + potassium [periplasm] <=> Cadmium [periplasm] + H+ [cytosol] + potassium [cytosol]

70. Cadmium diffusion extracellular to periplasm
   Cadmium [extracellular space] <=> Cadmium [periplasm]

71. potassium transport via uniport reversible (facilitated diffusion), periplasmatic
   potassium [periplasm] <=> potassium [cytosol]

72. potassium proton antiporter irreversible, periplasmatic
   H+ [periplasm] + potassium [cytosol] => H+ [cytosol] + potassium [periplasm]

73. potassium diffusion extracellular to periplasm
   potassium [extracellular space] <=> potassium [periplasm]

74. ZN2t4, periplasmatic
   H+ [periplasm] + potassium [periplasm] + Zinc [cytosol] <=> H+ [cytosol] + potassium [cytosol] + Zinc [periplasm]

75. Zinc diffusion extracellular to periplasm
   Zinc [extracellular space] <=> Zinc [periplasm]

76. zinc transport via ABC system, periplasmatic, EC 3.6.3.5
   ATP [cytosol] + H2O [cytosol] + Zinc [periplasm] => ADP [cytosol] + H+ [cytosol] + phosphate [cytosol] + Zinc [cytosol]

77. L-cysteinylglycine diffusion extracellular to periplasm
   L-cysteinylglycine [extracellular space] <=> L-cysteinylglycine [periplasm]

78. L-cysteinylglycine transport via ABC system, periplasmatic
   ATP [cytosol] + L-cysteinylglycine [periplasm] + H2O [cytosol] => ADP [cytosol] + L-cysteinylglycine [cytosol] + H+ [cytosol] + phosphate [cytosol]

79. Citrate diffusion extracellular to periplasm
   Citrate [extracellular space] <=> Citrate [periplasm]

80. citrate transport in via proton symport, periplasmatic
   Citrate [periplasm] + H+ [periplasm] => Citrate [cytosol] + H+ [cytosol]

81. iron (III) dicitrate transport via ABC system, periplasmatic
   ATP [cytosol] + 2 Citrate [periplasm] + Fe3+ [periplasm] + H2O [cytosol] => ADP [cytosol] + 2 Citrate [cytosol] + Fe3+ [cytosol] + H+ [cytosol] + phosphate [cytosol]

82. Chloride diffusion extracellular to periplasm
   Chloride [extracellular space] <=> Chloride [periplasm]

83. Major Facilitator(MFS) TCDB:2.A.1.14.6, periplasmatic
   Chloride [periplasm] <=> Chloride [cytosol]

84. carbon dioxide diffusion extracellular to periplasm
   CO2 [extracellular space] <=> CO2 [periplasm]

85. CO2 Transporter via Diffusion, periplasmatic
   CO2 [periplasm] <=> CO2 [cytosol]

86. Co2+ diffusion extracellular to periplasm
   Co2+ [extracellular space] <=> Co2+ [periplasm]

87. cobalt transport in/out via permease (no H+), periplasmatic
   Co2+ [cytosol] <=> Co2+ [periplasm]

88. cytosine diffusion extracellular to periplasm
   cytosine [extracellular space] <=> cytosine [periplasm]

89. cytosine transport in via proton symport, periplasmatic
   cytosine [periplasm] + H+ [periplasm] => cytosine [cytosol] + H+ [cytosol]

90. Cu2+ diffusion extracellular to periplasm
   Cu2+ [extracellular space] <=> Cu2+ [periplasm]

91. Copper transport via ABC system, periplasmatic
   ATP [cytosol] + Cu2+ [periplasm] + H2O [cytosol] => ADP [cytosol] + Cu2+ [cytosol] + H+ [cytosol] + phosphate [cytosol]

92. Copper export via ATPase, periplasmatic
   ATP [cytosol] + Cu2+ [cytosol] + H2O [cytosol] => ADP [cytosol] + Cu2+ [periplasm] + H+ [cytosol] + phosphate [cytosol]

93. 2,3-dihydroxicinnamic acid diffusion extracellular to periplasm
   2,3-dihydroxicinnamic acid [extracellular space] <=> 2,3-dihydroxicinnamic acid [periplasm]

94. 2,3-dihydroxicinnamic acid transport in via proton symport reversible, periplasmatic
   2,3-dihydroxicinnamic acid [periplasm] + H+ [periplasm] <=> 2,3-dihydroxicinnamic acid [cytosol] + H+ [cytosol]

95. 3-(2,3-Dihydroxyphenyl)propanoate diffusion extracellular to periplasm
   3-(2,3-Dihydroxyphenyl)propanoate [extracellular space] <=> 3-(2,3-Dihydroxyphenyl)propanoate [periplasm]

96. 3-(2,3-Dihydroxyphenyl)propanoate transport in via proton symport reversible, periplasmatic
   3-(2,3-Dihydroxyphenyl)propanoate [periplasm] + H+ [periplasm] <=> 3-(2,3-Dihydroxyphenyl)propanoate [cytosol] + H+ [cytosol]

97. 2-deoxy-D-ribose diffusion extracellular to periplasm
   2-deoxy-D-ribose [extracellular space] <=> 2-deoxy-D-ribose [periplasm]

98. Deoxyribose transport via ABC system, periplasmatic
   ATP [cytosol] + 2-deoxy-D-ribose [periplasm] + H2O [cytosol] => ADP [cytosol] + 2-deoxy-D-ribose [cytosol] + H+ [cytosol] + phosphate [cytosol]

99. etha[c] diffusion extracellular to periplasm
   Ethanolamine [extracellular space] <=> Ethanolamine [periplasm]

100. Ethanolamine transport in via proton symport, periplasmatic
   Ethanolamine [periplasm] + H+ [periplasm] => Ethanolamine [cytosol] + H+ [cytosol]

101. ethanesulfonate diffusion extracellular to periplasm
   ethanesulfonate [extracellular space] <=> ethanesulfonate [periplasm]

102. ethanesulfonate transport via ABC system, periplasmatic
   ATP [cytosol] + ethanesulfonate [periplasm] + H2O [cytosol] => ADP [cytosol] + ethanesulfonate [cytosol] + H+ [cytosol] + phosphate [cytosol]

103. ethanol diffusion extracellular to periplasm
   Ethanol [extracellular space] <=> Ethanol [periplasm]

104. ethanol reversible transport via proton symport, periplasmatic
   Ethanol [periplasm] + H+ [periplasm] <=> Ethanol [cytosol] + H+ [cytosol]

105. Fe2+ diffusion extracellular to periplasm
   Fe2+ [extracellular space] <=> Fe2+ [periplasm]

106. iron (II) transport via ABC system, periplasmatic
   ATP [cytosol] + Fe2+ [periplasm] + H2O [cytosol] => ADP [cytosol] + Fe2+ [cytosol] + H+ [cytosol] + phosphate [cytosol]

107. Fe3+ diffusion extracellular to periplasm
   Fe3+ [extracellular space] <=> Fe3+ [periplasm]

108. iron (III) transport via ABC system, periplasmatic, EC 3.6.3.30
   ATP [cytosol] + Fe3+ [periplasm] + H2O [cytosol] => ADP [cytosol] + Fe3+ [cytosol] + H+ [cytosol] + phosphate [cytosol]

109. Folate diffusion extracellular to periplasm
   Folate [extracellular space] <=> Folate [periplasm]

110. FOLt, periplasmatic
   Folate [periplasm] + H+ [periplasm] <=> Folate [cytosol] + H+ [cytosol]

111. D-Fructose diffusion extracellular to periplasm
   D-Fructose [extracellular space] <=> D-Fructose [periplasm]

112. D-fructose transport via PEP:Pyr PTS, periplasmatic
   D-Fructose [periplasm] + Phosphoenolpyruvate [cytosol] => D-Fructose 1-phosphate [cytosol] + Pyruvate [cytosol]

113. Fumarate diffusion extracellular to periplasm
   Fumarate [extracellular space] <=> Fumarate [periplasm]

114. fumarate reversible transport via symport, periplasmatic
   Fumarate [periplasm] + H+ [periplasm] <=> Fumarate [cytosol] + H+ [cytosol]

115. galactitol diffusion extracellular to periplasm
   galactitol [extracellular space] <=> galactitol [periplasm]

116. Galactitol transport via PEP:Pyr PTS, periplasmatic
   galactitol [periplasm] + Phosphoenolpyruvate [cytosol] => Galactitol 1-phosphate [cytosol] + Pyruvate [cytosol]

117. D-Galactose diffusion extracellular to periplasm
   D-Galactose [extracellular space] <=> D-Galactose [periplasm]

118. D-galactose transport via ABC system, periplasmatic, EC 3.6.3.17
   ATP [cytosol] + D-Galactose [periplasm] + H2O [cytosol] => ADP [cytosol] + D-Galactose [cytosol] + H+ [cytosol] + phosphate [cytosol]

119. D-Glucosamine diffusion extracellular to periplasm
   D-Glucosamine [extracellular space] <=> D-Glucosamine [periplasm]

120. D-glucosamine transport via PEP:Pyr PTS, periplasmatic
   D-Glucosamine [periplasm] + Phosphoenolpyruvate [cytosol] => D-Glucosamine 6-phosphate [cytosol] + Pyruvate [cytosol]

121. glycolaldehyde diffusion extracellular to periplasm
   glycolaldehyde [extracellular space] <=> glycolaldehyde [periplasm]

122. Glycoaldehydye reversible transport, periplasmatic
   glycolaldehyde [periplasm] <=> glycolaldehyde [cytosol]

123. D-gluconate diffusion extracellular to periplasm
   D-gluconate [extracellular space] <=> D-gluconate [periplasm]

124. D-gluconate transport via proton symport, reversible, periplasmatic
   D-gluconate [periplasm] + H+ [periplasm] <=> D-gluconate [cytosol] + H+ [cytosol]

125. D-glucose diffusion extracellular to periplasm
   D-glucose [extracellular space] <=> D-glucose [periplasm]

126. D-glucose transport via ABC system, periplasmatic, EC 3.6.3.17
   ATP [cytosol] + D-glucose [periplasm] + H2O [cytosol] => ADP [cytosol] + D-glucose [cytosol] + H+ [cytosol] + phosphate [cytosol]

127. D-glucose transport via PEP:Pyr PTS, periplasmatic
   D-glucose [periplasm] + Phosphoenolpyruvate [cytosol] => D-Glucose 6-phosphate [cytosol] + Pyruvate [cytosol]

128. L-glutamine diffusion extracellular to periplasm
   L-glutamine [extracellular space] <=> L-glutamine [periplasm]

129. L-glutamine transport via ABC system, periplasmatic, EC 3.6.3.21
   ATP [cytosol] + L-glutamine [periplasm] + H2O [cytosol] => ADP [cytosol] + L-glutamine [cytosol] + H+ [cytosol] + phosphate [cytosol]

130. L-glutamate diffusion extracellular to periplasm
   L-glutamate [extracellular space] <=> L-glutamate [periplasm]

131. L-glutamate transport via ABC system, periplasmatic, EC 3.6.3.21
   ATP [cytosol] + L-glutamate [periplasm] + H2O [cytosol] => ADP [cytosol] + L-glutamate [cytosol] + H+ [cytosol] + phosphate [cytosol]

132. L-glutamate transport via proton symport, reversible, periplasmatic
   L-glutamate [periplasm] + H+ [periplasm] <=> L-glutamate [cytosol] + H+ [cytosol]

133. Glycyl-L-asparagine diffusion extracellular to periplasm
   Glycyl-L-asparagine [extracellular space] <=> Glycyl-L-asparagine [periplasm]

134. Glycyl-L-asparagine transport via ABC system, periplasmatic
   ATP [cytosol] + Glycyl-L-asparagine [periplasm] + H2O [cytosol] => ADP [cytosol] + Glycyl-L-asparagine [cytosol] + H+ [cytosol] + phosphate [cytosol]

135. Glycyl-L-aspartate diffusion extracellular to periplasm
   Glycyl-L-aspartate [extracellular space] <=> Glycyl-L-aspartate [periplasm]

136. Glycyl-L-aspartate transport via ABC system, periplasmatic
   ATP [cytosol] + Glycyl-L-aspartate [periplasm] + H2O [cytosol] => ADP [cytosol] + Glycyl-L-aspartate [cytosol] + H+ [cytosol] + phosphate [cytosol]

137. glycine betaine diffusion extracellular to periplasm
   glycine betaine [extracellular space] <=> glycine betaine [periplasm]

138. Glycine betaine transport via ABC system, periplasmatic
   ATP [cytosol] + glycine betaine [periplasm] + H2O [cytosol] => ADP [cytosol] + glycine betaine [cytosol] + H+ [cytosol] + phosphate [cytosol]

139. Glycerol 3-phosphate diffusion extracellular to periplasm
   Glycerol 3-phosphate [extracellular space] <=> Glycerol 3-phosphate [periplasm]

140. sn-Glycerol 3-phosphate transport via ABC system, periplasmatic, EC 3.6.3.20
   ATP [cytosol] + Glycerol 3-phosphate [periplasm] + H2O [cytosol] => ADP [cytosol] + Glycerol 3-phosphate [cytosol] + H+ [cytosol] + phosphate [cytosol]

141. Gly-Cys diffusion extracellular to periplasm
   Gly-Cys [extracellular space] <=> Gly-Cys [periplasm]

142. Gly-Cys ABC transporter, periplasmatic
   ATP [cytosol] + Gly-Cys [periplasm] + H2O [cytosol] => ADP [cytosol] + Gly-Cys [cytosol] + H+ [cytosol] + phosphate [cytosol]

143. Glycerol diffusion extracellular to periplasm
   Glycerol [extracellular space] <=> Glycerol [periplasm]

144. Glycerol Transport via Channel, periplasmatic
   Glycerol [cytosol] <=> Glycerol [periplasm]

145. Glycyl-L-glutamine diffusion extracellular to periplasm
   Glycyl-L-glutamine [extracellular space] <=> Glycyl-L-glutamine [periplasm]

146. Glycyl-L-glutamine transport via ABC system, periplasmatic
   ATP [cytosol] + Glycyl-L-glutamine [periplasm] + H2O [cytosol] => ADP [cytosol] + Glycyl-L-glutamine [cytosol] + H+ [cytosol] + phosphate [cytosol]

147. Glycyl-L-glutamate diffusion extracellular to periplasm
   Glycyl-L-glutamate [extracellular space] <=> Glycyl-L-glutamate [periplasm]